Pathway: Bacterial secretion system - Burkholderia sp. CCGE1003
KEGG pathway bgf03070
Organism: Burkholderia sp. CCGE1003 (Prokaryotes > Bacteria > Betaproteobacteria > Burkholderia)
Genes are placed on KEGG's reference pathway by orthology. The organism may not use every step.
Class: Environmental Information Processing > Membrane transport

Gram-negative bacteria secrete a wide range of proteins whose functions include biogenesis of organelles, such as pilli and flagella, nutrient acquisition, virulence, and efflux of drugs and other toxins. Six distinct secretion systems have been shown to mediate protein export through the inner and outer membranes of Gram-negative bacteria. These pathways are highly conserved throughout the Gram-negative bacterial species. In Gram-positive bacteria, secreted proteins are commonly translocated across the single membrane by the Sec pathway or the two-arginine (Tat) pathway.

## Genes
  BC1003_2612: type I secretion outer membrane protein, TolC family [K12340]
  BC1003_4907: secretion protein HlyD family protein [K11003]
  BC1003_4909: cyclic nucleotide-regulated ABC bacteriocin/lantibiotic exporter [K11004]
  BC1003_3629: type III secretion outer membrane pore, YscC/HrcC family [K03219]
  BC1003_3635: type III secretion apparatus lipoprotein, YscJ/HrcJ family [K03222]
  BC1003_3642: Yop virulence translocation R [K03226]
  BC1003_3643: type III secretion protein, HrpO family [K03227]
  BC1003_3630: type III secretion protein SpaR/YscT/HrcT [K03228]
  BC1003_3638: type III secretion protein, YscU/HrpY family [K03229]
  BC1003_3639: type III secretion protein, HrcV family [K03230]
  BC1003_3632: type III secretion apparatus H+-transporting two-sector ATPase [K03224; EC 7.4.2.8]
  BC1003_3641: type III secretion system apparatus protein YscQ/HrcQ [K03225]
  BC1003_3633: type III secretion apparatus protein, HrpE/YscL family [K03223]
  BC1003_3488: general secretion pathway protein D [K02453]
  BC1003_3491: putative general secretory pathway protein C [K02452]
  BC1003_3490: general secretion pathway protein F [K02455]
  BC1003_3492: general secretion pathway protein G [K02456]
  BC1003_3493: general secretion pathway protein H [K02457]
  BC1003_3494: general secretion pathway protein I [K02458]
  BC1003_3495: putative general secretory pathway protein J [K02459]
  BC1003_3496: general secretion pathway protein K [K02460]
  BC1003_3497: general secretion pathway protein L [K02461]
  BC1003_3498: General secretion pathway M protein [K02462]
  BC1003_3489: general secretory pathway protein E [K02454; EC 7.4.2.8]
  BC1003_0432: protein-export membrane protein SecD [K03072]
  BC1003_0431: protein-export membrane protein SecF [K03074]
  BC1003_3255: preprotein translocase, SecE subunit [K03073]
  BC1003_2321: preprotein translocase, SecG subunit [K03075]
  BC1003_3221: preprotein translocase, SecY subunit [K03076]
  BC1003_0433: preprotein translocase, YajC subunit [K03210]
  BC1003_3525: membrane protein insertase, YidC/Oxa1 family domain containing protein [K03217]
  BC1003_3047: preprotein translocase, SecA subunit [K03070; EC 7.4.2.8]
  BC1003_0304: signal recognition particle-docking protein FtsY [K03110]
  BC1003_0271: protein-export protein SecB [K03071]
  BC1003_3026: signal recognition particle protein [K03106; EC 3.6.5.4]
  BC1003_3149: twin-arginine translocation protein, TatA/E family subunit [K03116]
  BC1003_3148: twin-arginine translocation protein, TatB subunit [K03117]
  BC1003_3147: Sec-independent protein translocase, TatC subunit [K03118]
  BC1003_5763: type VI secretion system Vgr family protein [K11904]
  BC1003_4192: type VI secretion system Vgr family protein [K11904]
  BC1003_3112: Rhs element Vgr protein [K11904]
  BC1003_2247: Rhs element Vgr protein [K11904]
  BC1003_0022: Rhs element Vgr protein [K11904]
  BC1003_0512: type VI secretion system effector, Hcp1 family [K11903]
  BC1003_4199: protein of unknown function DUF796 [K11903]
  BC1003_5737: type VI secretion system effector, Hcp1 family [K11903]
  BC1003_0520: type VI secretion lipoprotein, VC_A0113 family [K11906]
  BC1003_0984: type VI secretion lipoprotein, VC_A0113 family [K11906]
  BC1003_5733: type VI secretion lipoprotein, VC_A0113 family [K11906]
  BC1003_0980: ImcF domain protein [K11891]
  BC1003_3107: ImcF domain protein [K11891]
  BC1003_4187: type VI secretion protein IcmF [K11891]
  BC1003_5745: type VI secretion protein IcmF [K11891]
  BC1003_0514: type IV / VI secretion system protein, DotU family [K11892]
  BC1003_4188: type IV / VI secretion system protein, DotU family [K11892]
  BC1003_5731: type IV / VI secretion system protein, DotU family [K11892]
  BC1003_0511: type VI secretion ATPase, ClpV1 family [K11907]
  BC1003_4195: type VI secretion ATPase, ClpV1 family [K11907]
  BC1003_5741: type VI secretion ATPase, ClpV1 family [K11907]
